Biotin metabolism in Cutibacterium acnes HL096PA1
Subsystem of 1134454.3 (emmamglass/PATHGENN), a genome-scale metabolic model of Cutibacterium acnes HL096PA1. It holds 6 reactions and 7 genes.
The model file names no subsystems; reactions are grouped by the subsystem or pathway that their identifiers have in BiGG, VMH, KEGG or MetaCyc, so a group may be only a fragment of its pathway.
Identifiers like pak:HMPREF0675_4919 are KEGG genes, often of other species, which seem to stand in for this genome's matching genes.

1. 6-Carboxyhexanoyl-Coa:L-Alanine C-Carboxyhexanoyltransferase (Decarboxylating) (rxn02297_c), EC 2.3.1.47
   Pimeloyl-CoA + L-Alanine + H+ <-> 8-Amino-7-oxononanoate + CoA + CO2  (cytosol)
   Genes: pak:HMPREF0675_4919

2. 7,8-diaminonanoate transaminase (rxn27779_c), EC 2.6.1.62
   S-Adenosyl-L-methionine + 8-Amino-7-oxononanoate <-> S-Adenosyl-4-methylthio-2-oxobutanoate + 7-8-Diaminononanoate  (cytosol)
   Genes: pac:PPA0967

3. 7,8-Diaminononanoate:carbon-dioxide cyclo-ligase (rxn27785_c), EC 6.3.3.3
   7-8-Diaminononanoate + ATP + CO2 -> Dethiobiotin + ADP + Phosphate + 3 H+  (cytosol)
   Genes: pac:PPA0968 or sgl:SG1466

4. Biotin:CoA ligase (AMP-forming) (rxn00792_c), EC 6.2.1.11, 6.3.4.10, 6.3.4.11
   BIOT + ATP -> Biotinyl-5-AMP + PPi  (cytosol)
   Genes: pak:HMPREF0675_4757 or wci:WS105_0555

5. Biotinyl-5'-AMP:apo-[carboxylase] ligase (AMP-forming) (rxn06864_c), EC 6.3.4.10, 6.3.4.11, 6.3.4.15
   Apo-[carboxylase] + Biotinyl-5-AMP <-> AMP + 2 H+ + Holo-[carboxylase]  (cytosol)
   Genes: pak:HMPREF0675_4757 or wci:WS105_0555

6. S-Adenosyl-L-Methionine:Malonyl-Coa O-Methyltransferase (rxn16385_c), EC 2.1.1.197
   S-Adenosyl-L-methionine + Malonyl-CoA <-> Malonyl-CoA methyl ester + S-Adenosyl-homocysteine  (cytosol)
   Genes: alr:DS731_08155

Genes: pac:PPA0968, sgl:SG1466, pak:HMPREF0675_4919, pac:PPA0967, pak:HMPREF0675_4757, wci:WS105_0555, alr:DS731_08155